Glycolysis / Gluconeogenesis in Lacticaseibacillus rhamnosus
Subsystem of Lactobacillus rhamnosus strain Lr053 (Tjmoutinho/Lactobacillus), a genome-scale metabolic model of Lacticaseibacillus rhamnosus. It holds 23 reactions and 41 genes.
The model file names no subsystems; reactions are grouped by the subsystem or pathway that their identifiers have in BiGG, VMH, KEGG or MetaCyc, so a group may be only a fragment of its pathway.

reaction | equation | compartment | EC | gene rule | PMID
rxn00247_c: ATP:oxaloacetate carboxy-lyase (transphosphorylating;phosphoenolpyruvate-forming) | ATP + Oxaloacetate => ADP + CO2 + Phosphoenolpyruvate | cytosol | 4.1.1.49 | 47715__SBML_DOT`SBML_DOT__peg_._2644 | -
rxn00519_c: ITP:oxaloacetate carboxy-lyase (adding ITP; phosphoenolpyruvate-forming) | Oxaloacetate + ITP <=> CO2 + Phosphoenolpyruvate + IDP | cytosol | 4.1.1.32 | 47715__SBML_DOT`SBML_DOT__peg_._3690 or 47715__SBML_DOT`SBML_DOT__peg_._3691 | -
rxn00148_c: ATP:pyruvate 2-O-phosphotransferase | ATP + Pyruvate <=> ADP + Phosphoenolpyruvate + H+ | cytosol | 2.7.1.40 | 47715__SBML_DOT`SBML_DOT__peg_._3047 or 47715__SBML_DOT`SBML_DOT__peg_._3616 | -
rxn00459_c: 2-phospho-D-glycerate hydro-lyase (phosphoenolpyruvate-forming) | 2-Phospho-D-glycerate <=> H2O + Phosphoenolpyruvate | cytosol | 4.2.1.11 | 47715__SBML_DOT`SBML_DOT__peg_._392 | -
rxn03482_c: Salicin 6-phosphate glucohydrolase | H2O + Salicin-6P => beta-D-Glucose 6-phosphate + Saligenin | cytosol | 3.2.1.86 | (47715__SBML_DOT`SBML_DOT__peg_._1360 or 47715__SBML_DOT`SBML_DOT__peg_._27 or 47715__SBML_DOT`SBML_DOT__peg_._2785 or 47715__SBML_DOT`SBML_DOT__peg_._477 or 47715__SBML_DOT`SBML_DOT__peg_._92) or (47715__SBML_DOT`SBML_DOT__peg_._1360 or 47715__SBML_DOT`SBML_DOT__peg_._27 or 47715__SBML_DOT`SBML_DOT__peg_._2785 or 47715__SBML_DOT`SBML_DOT__peg_._477 or 47715__SBML_DOT`SBML_DOT__peg_._92) | -
rxn02380_c: beta-D-Glucose 6-phosphate ketol-isomerase | beta-D-Glucose 6-phosphate <=> D-fructose-6-phosphate | cytosol | 5.3.1.9 | 47715__SBML_DOT`SBML_DOT__peg_._1166 | -
rxn01169_c: ATP:beta-D-glucose 6-phosphotransferase | ATP + beta-D-Glucose <=> ADP + H+ + beta-D-Glucose 6-phosphate | cytosol | 2.7.1.1, 2.7.1.2 | 47715__SBML_DOT`SBML_DOT__peg_._3203 or 47715__SBML_DOT`SBML_DOT__peg_._3204 | -
rxn01977_c: alpha-D-Glucose 6-phosphate ketol-isomerase | D-glucose-6-phosphate <=> beta-D-Glucose 6-phosphate | cytosol | 5.1.3.15, 5.3.1.9 | 47715__SBML_DOT`SBML_DOT__peg_._1166 | -
rxn00781_c: D-Glyceraldehyde-3-phosphate:NAD+ oxidoreductase(phosphorylating) | NAD + Phosphate + Glyceraldehyde3-phosphate <=> NADH + H+ + 1,3-Bisphospho-D-glycerate | cytosol | 1.2.1.12, 1.2.1.59 | 47715__SBML_DOT`SBML_DOT__peg_._389 | -
rxn01100_c: ATP:3-phospho-D-glycerate 1-phosphotransferase | ATP + 3-Phosphoglycerate <=> ADP + 1,3-Bisphospho-D-glycerate | cytosol | 2.7.2.3 | 47715__SBML_DOT`SBML_DOT__peg_._390 | -
rxn01216_c: 3-phospho-D-glycerate 1,2-phosphomutase | H+ + 1,3-Bisphospho-D-glycerate <=> DPG | cytosol | 5.4.2.1, 5.4.2.4 | 47715__SBML_DOT`SBML_DOT__peg_._2074 | -
rxn00305_c: GTP:oxaloacetate carboxy-lyase (adding GTP;phosphoenolpyruvate-forming) | Oxaloacetate + GTP => CO2 + GDP + Phosphoenolpyruvate | cytosol | 4.1.1.32 | 47715__SBML_DOT`SBML_DOT__peg_._3690 or 47715__SBML_DOT`SBML_DOT__peg_._3691 | -
rxn00499_c: (S)-Lactate:NAD+ oxidoreductase | NAD + L-Lactate <=> NADH + Pyruvate + H+ | cytosol | 1.1.1.27 | (47715__SBML_DOT`SBML_DOT__peg_._1032 or 47715__SBML_DOT`SBML_DOT__peg_._1979 or 47715__SBML_DOT`SBML_DOT__peg_._315 or 47715__SBML_DOT`SBML_DOT__peg_._718) or (47715__SBML_DOT`SBML_DOT__peg_._1032 or 47715__SBML_DOT`SBML_DOT__peg_._1979 or 47715__SBML_DOT`SBML_DOT__peg_._315 or 47715__SBML_DOT`SBML_DOT__peg_._718) | -
rxn00011_c: pyruvate:thiamin diphosphate acetaldehydetransferase (decarboxylating) | Pyruvate + TPP + H+ => CO2 + 2-Hydroxyethyl-ThPP | cytosol | 1.2.4.1, 2.2.1.6, 4.1.1.1 | 47715__SBML_DOT`SBML_DOT__peg_._2525 or ((47715__SBML_DOT`SBML_DOT__peg_._2811 or 47715__SBML_DOT`SBML_DOT__peg_._2812) and 47715__SBML_DOT`SBML_DOT__peg_._2810) | -
rxn02342_c: 2-(alpha-Hydroxyethyl)thiamine diphosphate:lipoamide | Lipoamide + 2-Hydroxyethyl-ThPP <=> TPP + S-Acetyldihydrolipoamide | cytosol | 1.2.4.1 | (47715__SBML_DOT`SBML_DOT__peg_._2811 or 47715__SBML_DOT`SBML_DOT__peg_._2812) and 47715__SBML_DOT`SBML_DOT__peg_._2810 | -
rxn01871_c: acetyl-CoA:enzyme N6-(dihydrolipoyl)lysine S-acetyltransferase | Acetyl-CoA + Dihydrolipoamide <=> CoA + S-Acetyldihydrolipoamide | cytosol | 2.3.1.12 | 47715__SBML_DOT`SBML_DOT__peg_._3030 or 47715__SBML_DOT`SBML_DOT__peg_._3031 | -
rxn00747_c: D-glyceraldehyde-3-phosphate aldose-ketose-isomerase | Glyceraldehyde3-phosphate <=> Glycerone-phosphate | cytosol | 5.3.1.1 | 47715__SBML_DOT`SBML_DOT__peg_._556 or 47715__SBML_DOT`SBML_DOT__peg_._391 | -
rxn00705_c: D-Glucose-1-phosphate:D-glucose-1-phosphate 6-phosphotransferase | 2 H+ + 2 Glucose-1-phosphate <=> D-Glucose + alpha-D-glucose-1,6-biphosphate | cytosol | 2.7.1.41 | 47715__SBML_DOT`SBML_DOT__peg_._153 or 47715__SBML_DOT`SBML_DOT__peg_._326 or 47715__SBML_DOT`SBML_DOT__peg_._334 | -
rxn01171_c: D-glucose 1-epimerase | D-Glucose <=> beta-D-Glucose | cytosol | 5.1.3.3 | 47715__SBML_DOT`SBML_DOT__peg_._2057 or 47715__SBML_DOT`SBML_DOT__peg_._3090 or 47715__SBML_DOT`SBML_DOT__peg_._3454 | -
rxn03481_c: Arbutin 6-phosphate glucohydrolase | H2O + Arbutin-6P => Quinol + beta-D-Glucose 6-phosphate | cytosol | 3.2.1.86 | (47715__SBML_DOT`SBML_DOT__peg_._1360 or 47715__SBML_DOT`SBML_DOT__peg_._27 or 47715__SBML_DOT`SBML_DOT__peg_._2785 or 47715__SBML_DOT`SBML_DOT__peg_._477 or 47715__SBML_DOT`SBML_DOT__peg_._92) or (47715__SBML_DOT`SBML_DOT__peg_._1360 or 47715__SBML_DOT`SBML_DOT__peg_._27 or 47715__SBML_DOT`SBML_DOT__peg_._2785 or 47715__SBML_DOT`SBML_DOT__peg_._477 or 47715__SBML_DOT`SBML_DOT__peg_._92) | -
rxn01106_c: 2-Phospho-D-glycerate 2,3-phosphomutase | 2-Phospho-D-glycerate <=> 3-Phosphoglycerate | cytosol | 5.4.2.1, 5.4.2.11, 5.4.2.12 | 47715__SBML_DOT`SBML_DOT__peg_._1129 or 47715__SBML_DOT`SBML_DOT__peg_._1868 | -
rxn00543_c: Ethanol:NAD+ oxidoreductase | NAD + Ethanol <=> NADH + H+ + Acetaldehyde | cytosol | 1.1.1.1, 1.1.1.71 | (47715__SBML_DOT`SBML_DOT__peg_._1642 or 47715__SBML_DOT`SBML_DOT__peg_._2443 or 47715__SBML_DOT`SBML_DOT__peg_._609) or (47715__SBML_DOT`SBML_DOT__peg_._1642 or 47715__SBML_DOT`SBML_DOT__peg_._2443 or 47715__SBML_DOT`SBML_DOT__peg_._609) | -
rxn00704_c: alpha-D-Glucose 1-phosphate 1,6-phosphomutase | Glucose-1-phosphate <=> D-glucose-6-phosphate | cytosol | 5.4.2.2, 5.4.2.5 | 47715__SBML_DOT`SBML_DOT__peg_._2199 | -

Genes: 47715__SBML_DOT`SBML_DOT__peg_._2644, 47715__SBML_DOT`SBML_DOT__peg_._2811, 47715__SBML_DOT`SBML_DOT__peg_._2812, 47715__SBML_DOT`SBML_DOT__peg_._2810, 47715__SBML_DOT`SBML_DOT__peg_._3690, 47715__SBML_DOT`SBML_DOT__peg_._3691, 47715__SBML_DOT`SBML_DOT__peg_._3047, 47715__SBML_DOT`SBML_DOT__peg_._3616, 47715__SBML_DOT`SBML_DOT__peg_._1360, 47715__SBML_DOT`SBML_DOT__peg_._27, 47715__SBML_DOT`SBML_DOT__peg_._2785, 47715__SBML_DOT`SBML_DOT__peg_._477, 47715__SBML_DOT`SBML_DOT__peg_._92, 47715__SBML_DOT`SBML_DOT__peg_._389, 47715__SBML_DOT`SBML_DOT__peg_._1166, 47715__SBML_DOT`SBML_DOT__peg_._1032, 47715__SBML_DOT`SBML_DOT__peg_._1979, 47715__SBML_DOT`SBML_DOT__peg_._315, 47715__SBML_DOT`SBML_DOT__peg_._718, 47715__SBML_DOT`SBML_DOT__peg_._556, 47715__SBML_DOT`SBML_DOT__peg_._391, 47715__SBML_DOT`SBML_DOT__peg_._3030, 47715__SBML_DOT`SBML_DOT__peg_._3031, 47715__SBML_DOT`SBML_DOT__peg_._3203, 47715__SBML_DOT`SBML_DOT__peg_._3204, 47715__SBML_DOT`SBML_DOT__peg_._153, 47715__SBML_DOT`SBML_DOT__peg_._326, 47715__SBML_DOT`SBML_DOT__peg_._334, 47715__SBML_DOT`SBML_DOT__peg_._390, 47715__SBML_DOT`SBML_DOT__peg_._1129, 47715__SBML_DOT`SBML_DOT__peg_._1868, 47715__SBML_DOT`SBML_DOT__peg_._1642, 47715__SBML_DOT`SBML_DOT__peg_._2443, 47715__SBML_DOT`SBML_DOT__peg_._609, 47715__SBML_DOT`SBML_DOT__peg_._2525, 47715__SBML_DOT`SBML_DOT__peg_._392, 47715__SBML_DOT`SBML_DOT__peg_._2074, 47715__SBML_DOT`SBML_DOT__peg_._2199, 47715__SBML_DOT`SBML_DOT__peg_._2057, 47715__SBML_DOT`SBML_DOT__peg_._3090, 47715__SBML_DOT`SBML_DOT__peg_._3454